Methane metabolism in Haemophilus paraphrohaemolyticus (metagenomic species pangenome msp_1794)
Subsystem of Gut microbiome atlas model msp_1794, a genome-scale metabolic model of Haemophilus paraphrohaemolyticus (metagenomic species pangenome msp_1794). It holds 4 reactions.
The model file names no subsystems; reactions are grouped by the subsystem or pathway that their identifiers have in BiGG, VMH, KEGG or MetaCyc, so a group may be only a fragment of its pathway.

reaction | equation | compartment | EC | gene rule | PMID
rxn07849 | H2O + Formylmethanofuran ⇌ Formate + Methanofuran | cytosol | 1.2.99.5 | - | -
ATP:D-fructose-6-phosphate 1-phosphotransferase | ATP + D-fructose-6-phosphate → ADP + D-fructose-1,6-bisphosphate | cytosol | 2.7.1.11 | - | -
D-Fructose-1,6-bisphosphate 1-phosphohydrolase | H2O + D-fructose-1,6-bisphosphate → Phosphate + H+ + D-fructose-6-phosphate | cytosol | 3.1.3.11 | - | -
D-Fructose-1,6-bisphosphate D-glyceraldehyde-3-phosphate-lyase | D-fructose-1,6-bisphosphate ⇌ Glycerone-phosphate + Glyceraldehyde3-phosphate | cytosol | 4.1.2.13 | - | -